iECSE_1348 (pascalaldo/bigg_models_data): tRNA Charging
Organism: an organism or community that the file does not name
22 reactions and 23 genes.

- ATP + tRNA(Ala) + L-Alanine => AMP + L-Alanyl-tRNA(Ala) + Diphosphate in the cytosol. Alanyl-tRNA synthetase (EC 6.1.1.7), encoded by ECSE_2945.
- ATP + tRNA(Arg) + L-Arginine => L-Arginyl-tRNA(Arg) + AMP + Diphosphate in the cytosol. Arginyl-tRNA synthetase (EC 6.1.1.19), encoded by ECSE_2111.
- tRNA(Asn) + ATP + L-Asparagine => AMP + L-Asparaginyl-tRNA(Asn) + Diphosphate in the cytosol. Asparaginyl-tRNA synthetase (EC 6.1.1.22), encoded by ECSE_0990.
- tRNA(Asp) + L-Aspartate + ATP => L-Aspartyl-tRNA(Asp) + AMP + Diphosphate in the cytosol. Aspartyl-tRNA synthetase (EC 6.1.1.12, 6.1.1.23), encoded by ECSE_2042.
- ATP + L-Cysteine + tRNA(Cys) => AMP + Diphosphate + L-Cysteinyl-tRNA(Cys) in the cytosol. Cysteinyl-tRNA synthetase (EC 6.1.1.15, 6.1.1.16), encoded by ECSE_0551.
- L-Glutamine + tRNA(Gln) + ATP => AMP + Diphosphate + L-Glutaminyl-tRNA(Gln) in the cytosol. Glutaminyl-tRNA synthetase (EC 6.1.1.18), encoded by ECSE_0741.
- Glycine + tRNA(Gly) + ATP => Glycyl-tRNA(Gly) + AMP + Diphosphate in the cytosol. Glycyl-tRNA synthetase (EC 6.1.1.14), encoded by ECSE_3832 and ECSE_3833.
- L-Histidine + ATP + tRNA(His) => AMP + L-Histidyl-tRNA(His) + Diphosphate in the cytosol. Histidyl-tRNA synthetase (EC 6.1.1.21), encoded by ECSE_2800.
- ATP + tRNA(Ile) + L-Isoleucine => AMP + Diphosphate + L-Isoleucyl-tRNA(Ile) in the cytosol. Isoleucyl-tRNA synthetase (EC 6.1.1.5), encoded by ECSE_0024.
- tRNA(Leu) + ATP + L-Leucine => L-Leucyl-tRNA(Leu) + AMP + Diphosphate in the cytosol. Leucyl-tRNA synthetase (EC 6.1.1.4), encoded by ECSE_0711.
- ATP + tRNA(Lys) + L-Lysine => AMP + L-Lysine-tRNA (Lys) + Diphosphate in the cytosol. Lysyl-tRNA synthetase (EC 6.1.1.6), encoded by ECSE_3153.
- tRNA(Met) + ATP + L-Methionine => AMP + Diphosphate + L-Methionyl-tRNA (Met) in the cytosol. Methionyl-tRNA synthetase (EC 6.1.1.10), encoded by ECSE_2383.
- 10-Formyltetrahydrofolate + L-Methionyl-tRNA (Met) => 5,6,7,8-Tetrahydrofolate + N-Formylmethionyl-tRNA + H+ in the cytosol. Methionyl-tRNA formyltransferase (EC 2.1.2.9), encoded by ECSE_3562.
- L-Phenylalanine + ATP + tRNA(Phe) => AMP + Diphosphate + L-Phenylalanyl-tRNA(Phe) in the cytosol. Phenylalanyl-tRNA synthetase (EC 6.1.1.20), encoded by ECSE_1882 and ECSE_1883.
- ATP + tRNA(Pro) + L-Proline => AMP + Diphosphate + L-Prolyl-tRNA(Pro) in the cytosol. Prolyl-tRNA synthetase (EC 6.1.1.15), encoded by ECSE_0196.
- tRNA(Ser) + ATP + L-Serine => AMP + Diphosphate + L-Seryl-tRNA(Ser) in the cytosol. Seryl-tRNA synthetase (EC 6.1.1.11), encoded by ECSE_0951.
- ATP + L-Serine + tRNA(SeCys) => AMP + L-Seryl-tRNA(Sec) + Diphosphate in the cytosol. Seryl-tRNA synthetase (selenocystein) (EC 6.1.1.11), encoded by ECSE_0951.
- Selenophosphate + L-Seryl-tRNA(Sec) => Phosphate + H+ + L-Selenocysteinyl-tRNA(Sec) in the cytosol. selenocysteine synthase (EC 2.9.1.1), encoded by ECSE_3868.
- tRNA(Thr) + ATP + L-Threonine => AMP + Diphosphate + L-Threonyl-tRNA(Thr) in the cytosol. Threonyl-tRNA synthetase (EC 6.1.1.3), encoded by ECSE_1887.
- tRNA(Trp) + L-Tryptophan + ATP => L-Tryptophanyl-tRNA(Trp) + Diphosphate + AMP in the cytosol. Tryptophanyl-tRNA synthetase (EC 6.1.1.2), encoded by ECSE_3645.
- tRNA(Tyr) + ATP + L-Tyrosine => L-Tyrosyl-tRNA(Tyr) + AMP + Diphosphate in the cytosol. tyrosyl-tRNA synthetase (EC 6.1.1.1), encoded by ECSE_1760.
- ATP + tRNA(Val) + L-Valine => L-Valyl-tRNA(Val) + AMP + Diphosphate in the cytosol. Valyl-tRNA synthetase (EC 6.1.1.9), encoded by ECSE_4564.